One subsystem of Path2Models BMID000000142553, a genome-scale metabolic model of Emticicia oligotrophica (strain DSM 17448 / GPTSA100-15): 30 reactions and 36 genes.
The model assigns no subsystems; reactions are grouped by the KEGG pathway of their KEGG reaction, so a group may be only a fragment of its pathway. Arrows are two-way because the pipeline did not curate directions.

- CoA + acetoacetyl-CoA(4-) ⇌ 2 acetyl-CoA(4-) in the intracellular. Acetyl-CoA:acetyl-CoA C-acetyltransferase (EC 2.3.1.16, 2.3.1.9), encoded by Emtol_1344 or Emtol_4121. KEGG R00238.
- dihydrolipoylprotein + acetyl-CoA(4-) ⇌ CoA + [Dihydrolipoyllysine-residue acetyltransferase] S-acetyldihydrolipoyllysine in the intracellular. acetyl-CoA:enzyme N6-(dihydrolipoyl)lysine S-acetyltransferase (EC 2.3.1.12), encoded by Emtol_4165 or Emtol_1014 or Emtol_1896 or Emtol_1897 or Emtol_2441. KEGG R02569.
- H(+) + [Dihydrolipoyllysine-residue acetyltransferase] S-acetyldihydrolipoyllysine + Thiamine diphosphate ⇌ 2-Hydroxyethyl-ThPP + Enzyme N6-(lipoyl)lysine in the intracellular. R03270 (EC 1.2.4.1), encoded by Emtol_1897 or Emtol_2441 or Emtol_1014 or Emtol_1896 or Emtol_4165. KEGG R03270.
- H(+) + H(+) + pyruvate + Thiamine diphosphate ⇌ CO(2) + 2-Hydroxyethyl-ThPP in the intracellular. pyruvate:thiamin diphosphate acetaldehydetransferase (decarboxylating) (EC 1.2.4.1, 2.2.1.6, 4.1.1.1), encoded by Emtol_1897 or Emtol_2441 or Emtol_1797 or Emtol_1798 or Emtol_1014 or Emtol_1896 or Emtol_4165. KEGG R00014.
- CO(2) + ADP + phosphoenolpyruvate ⇌ ATP + oxaloacetate in the intracellular. ATP:oxaloacetate carboxy-lyase (transphosphorylating;phosphoenolpyruvate-forming) (EC 4.1.1.49), encoded by Emtol_3219 or Emtol_2010. KEGG R00341.
- H(+) + NADH(2-) + oxaloacetate ⇌ NAD(+) + (S)-malate in the intracellular. (S)-malate:NAD+ oxidoreductase (EC 1.1.1.299, 1.1.1.37, 1.1.1.38), encoded by Emtol_3421. KEGG R00342.
- H2O + fumarate(2-) ⇌ (S)-malate in the intracellular. (S)-malate hydro-lyase (fumarate-forming) (EC 4.2.1.2), encoded by Emtol_3747. KEGG R01082.
- CO(2) + pyruvate + NADPH ⇌ NADP(+) + (S)-malate in the intracellular. (S)-Malate:NADP+ oxidoreductase(oxaloacetate-decarboxylating) (EC 1.1.1.38, 1.1.1.39, 1.1.1.40, 4.1.1.3), encoded by Emtol_3599. KEGG R00216.
- H(+) + FAD + (S)-malate ⇌ H(+) + FADH2 + oxaloacetate in the intracellular. (S)-Malate:(acceptor) oxidoreductase (EC 1.1.5.4, 1.1.99.16), encoded by Emtol_1277. KEGG R01257.
- H(+) + oxaloacetate + phosphate ⇌ CO(2) + H2O + phosphoenolpyruvate in the intracellular. phosphate:oxaloacetate carboxy-lyase (adding phosphate;phosphoenolpyruvate-forming) (EC 4.1.1.31), encoded by Emtol_2010 or Emtol_3219. KEGG R00345.
- NAD(+) + (S)-malate ⇌ NADH(2-) + CO(2) + pyruvate in the intracellular. (S)-malate:NAD+ oxidoreductase (decarboxylating) (EC 1.1.1.38, 1.1.1.39, 1.1.1.40, 4.1.1.3), encoded by Emtol_3599. KEGG R00214.
- H(+) + CO(2) + reduced ferredoxin + acetyl-CoA(4-) ⇌ CoA + oxidized ferredoxin + pyruvate in the intracellular. pyruvate:ferredoxin 2-oxidoreductase (CoA-acetylating) (EC 1.2.7.-, 1.2.7.1), encoded by Emtol_1014 or Emtol_1896 or Emtol_1897 or Emtol_2441 or Emtol_4165. KEGG R01196.
- pyruvate + ATP ⇌ H(+) + ADP + phosphoenolpyruvate in the intracellular. ATP:pyruvate 2-O-phosphotransferase (EC 2.7.1.40), encoded by Emtol_1752 or Emtol_1969 or Emtol_3246 or Emtol_3247. KEGG R00200.
- H2O + pyruvate + ATP ⇌ 2 H(+) + AMP + phosphoenolpyruvate + phosphate in the intracellular. ATP:pyruvate,water phosphotransferase (EC 2.7.9.2), encoded by Emtol_3246 or Emtol_3247 or Emtol_1752. KEGG R00199.
- pyruvate + ribonucleoside triphosphate ⇌ ribonucleoside diphosphate + phosphoenolpyruvate in the intracellular. NTP:pyruvate O2-phosphotransferase (EC 2.7.1.40), encoded by Emtol_1752 or Emtol_3246 or Emtol_3247. KEGG R02320.
- H(+) + oxaloacetate + GTP ⇌ CO(2) + GDP(2-) + phosphoenolpyruvate in the intracellular. GTP:oxaloacetate carboxy-lyase (adding GTP;phosphoenolpyruvate-forming) (EC 4.1.1.32), encoded by Emtol_2010 or Emtol_3219. KEGG R00431.
- H(+) + CO(2) + phosphoenolpyruvate + IDP ⇌ ITP(3-) + oxaloacetate in the intracellular. ITP:oxaloacetate carboxy-lyase (adding ITP; phosphoenolpyruvate-forming) (EC 4.1.1.32, 4.1.1.49), encoded by Emtol_2010 or Emtol_3219. KEGG R00726.
- H(+) + oxaloacetate + NADPH ⇌ NADP(+) + (S)-malate in the intracellular. (S)-malate:NADP+ oxidoreductase (EC 1.1.1.299, 1.1.1.82), encoded by Emtol_3421. KEGG R00343.
- H2O + acetyl-CoA(4-) + glyoxylate ⇌ H(+) + CoA + (S)-malate in the intracellular. acetyl-CoA:glyoxylate C-acetyltransferase (thioester-hydrolysing, carboxymethyl-forming) (EC 2.3.3.9, 4.1.3.2), encoded by Emtol_0635. KEGG R00472.
- H2O + NADP(+) + acetaldehyde ⇌ 2 H(+) + acetate + NADPH in the intracellular. Acetaldehyde:NADP+ oxidoreductase (EC 1.2.1.3, 1.2.1.4, 1.2.1.5), encoded by Emtol_2716. KEGG R00711.
- H2O + acetaldehyde + NAD(+) ⇌ 2 H(+) + NADH(2-) + acetate in the intracellular. Acetaldehyde:NAD+ oxidoreductase (EC 1.17.1.4, 1.2.1.18, 1.2.1.19, 1.2.1.21, 1.2.1.22, 1.2.1.24, 1.2.1.28, 1.2.1.3, 1.2.1.31, 1.2.1.32, 1.2.1.36, 1.2.1.39, 1.2.1.41, 1.2.1.46, 1.2.1.47, 1.2.1.48, 1.2.1.5, 1.2.1.69, 1.2.1.8, 1.5.1.12), encoded by Emtol_2716. KEGG R00710.
- H(+) + acetate + ATP ⇌ diphosphate(3-) + acetyl AMP in the intracellular. ATP:acetate adenylyltransferase (EC 6.2.1.1), encoded by Emtol_3808. KEGG R00316.
- H(+) + AMP + acetyl-CoA(4-) ⇌ CoA + acetyl AMP in the intracellular. acetyl adenylate:CoA acetyltransferase (EC 6.2.1.1), encoded by Emtol_3808. KEGG R00236.
- CoA + acetate + ATP ⇌ acetyl-CoA(4-) + ADP + phosphate in the intracellular. Acetate:CoA ligase (ADP-forming) (EC 6.2.1.13), encoded by Emtol_3808. KEGG R00229.
- H2O + acetyl-CoA(4-) + 3-methyl-2-oxobutanoate ⇌ H(+) + CoA + (2S)-2-isopropylmalate(2-) in the intracellular. acetyl-CoA:3-methyl-2-oxobutanoate C-acetyltransferase (thioester-hydrolysing, carboxymethyl-forming) (EC 2.3.3.13, 4.1.3.12), encoded by Emtol_1753. KEGG R01213.
- H(+) + malonyl-CoA(5-) + ADP + phosphate ⇌ acetyl-CoA(4-) + ATP + bicarbonate in the intracellular. Acetyl-CoA:carbon-dioxide ligase (ADP-forming) (EC 6.4.1.2), encoded by Emtol_1927 or Emtol_2283 or Emtol_2284 or Emtol_3860. KEGG R00742.
- CoA + pyruvate ⇌ acetyl-CoA(4-) + formate in the intracellular. Acetyl-CoA:formate C-acetyltransferase (EC 1.97.1.4, 2.3.1.54), encoded by Emtol_1014 or Emtol_1896 or Emtol_1897 or Emtol_2441 or Emtol_4165. KEGG R00212.
- H(+) + NADH(2-) + Enzyme N6-(lipoyl)lysine ⇌ dihydrolipoylprotein + NAD(+) in the intracellular. enzyme N6-(dihydrolipoyl)lysine:NAD+ oxidoreductase (EC 1.8.1.4), encoded by Emtol_1014 or Emtol_1896 or Emtol_1009 or Emtol_1010 or Emtol_2381 or Emtol_2382 or Emtol_4084 or Emtol_1897 or Emtol_2441 or Emtol_4165. KEGG R07618.
- H(+) + NADH(2-) + pyruvate ⇌ (R)-lactate + NAD(+) in the intracellular. (R)-Lactate:NAD+ oxidoreductase (EC 1.1.1.28), encoded by Emtol_2418. KEGG R00704.
- succinate(2-) + Ubiquinone ⇌ Ubiquinol + fumarate(2-) in the intracellular. Succinate:ubiquinone oxidoreductase (EC 1.3.5.1), encoded by Emtol_1511 or Emtol_1513 or Emtol_1514. KEGG R02164.

Genes: Emtol_2716, Emtol_1897, Emtol_2441, Emtol_1797, Emtol_1798, Emtol_1014, Emtol_1896, Emtol_4165, Emtol_1752, Emtol_1969, Emtol_3246, Emtol_3247, Emtol_1009, Emtol_1010, Emtol_2381, Emtol_2382, Emtol_4084, Emtol_3219, Emtol_2010, Emtol_3747, Emtol_3421, Emtol_1344, Emtol_4121, Emtol_1753, Emtol_2418, Emtol_3599, Emtol_1277, Emtol_0635, Emtol_3808, Emtol_1927, Emtol_2283, Emtol_2284, Emtol_3860, Emtol_1511, Emtol_1513, Emtol_1514

Subsystem: Pyruvate metabolism